KBase model GCF_000973545.1: Valine, leucine and isoleucine degradation
Organism: Blochmannia endosymbiont of Camponotus (Colobopsis) obliquus
3 reactions and 1 gene.
The model file names no subsystems; reactions are grouped by the subsystem or pathway that their identifiers have in BiGG, VMH, KEGG or MetaCyc, so a group may be only a fragment of its pathway.

1. L-Isoleucine:2-oxoglutarate aminotransferase, EC 2.6.1.42
   2-Oxoglutarate + L-Isoleucine <-> L-Glutamate + 3MOP  (cytosol)
   Genes: BOBLI757_RS02975

2. L-Valine:2-oxoglutarate aminotransferase, EC 2.6.1.42, 2.6.1.6
   2-Oxoglutarate + L-Valine <-> L-Glutamate + 3-Methyl-2-oxobutanoate  (cytosol)
   Genes: BOBLI757_RS02975

3. L-Leucine:2-oxoglutarate aminotransferase, EC 2.6.1.42, 2.6.1.6, 2.6.1.67
   2-Oxoglutarate + L-Leucine <-> L-Glutamate + 4MOP  (cytosol)
   Genes: BOBLI757_RS02975